Bile acid metabolism in Escherichia coli KTE237
Subsystem of AGORA2 Escherichia coli KTE237, a genome-scale metabolic model of Escherichia coli KTE237, version 2.01. It holds 6 reactions and 2 genes.

reaction | equation | compartment | EC | gene rule | PMID
7AHSDH: 7-alpha-hydroxysteroid dehydrogenase | Cholate + NAD+ ⇌ 3alpha,12alpha-Dihydroxy-7-oxo-5beta-cholanate + H+ + NADH | cytosol | - | - | -
7AHSDHepp: 7-alpha hydroxysteroid dehydrogenase, NAD+ dependent, cholate specific, periplasmatic | Cholate [periplasm] + NAD+ [cytosol] ⇌ 3alpha,12alpha-Dihydroxy-7-oxo-5beta-cholanate [periplasm] + H+ [cytosol] + NADH [cytosol] | several | - | - | -
CDCA7aHSDHepp: 7-alpha hydroxysteroid dehydrogenase, NAD+ dependent, chenodeoxycholate specific, periplasmatic | chenodeoxycholate [periplasm] + NAD+ [cytosol] ⇌ 7-Dehydrochenodeoxycholate [periplasm] + H+ [cytosol] + NADH [cytosol] | several | - | - | -
GDCABSHepp: Glycodeoxycholate hydrolysis by bile salt hydrolase (EC 3.5.1.24), periplasmatic | Glycodeoxycholic Acid + H2O → deoxycholic acid + Glycine + H+ | periplasm | - | - | -
HC01459OR: rxn03289 | 3alpha,7alpha,12alpha,24-Tetrahydroxy-5beta-cholestanoyl-CoA + NAD+ ⇌ 3alpha,7alpha,12alpha-trihydroxy-24-oxo-5beta-cholestan-26-oyl-CoA(4-) + H+ + NADH | cytosol | - | A199_RS10640 or A199_RS02265 | -
TDCABSHepp: Taurodeoxycholate hydrolysis by bile salt hydrolase (EC 3.5.1.24), periplasmatic | H2O + Taurodeoxycholic acid → deoxycholic acid + Taurine | periplasm | - | - | -

Genes: A199_RS10640, A199_RS02265